NT5032 (franciscozorrilla/melanie_screen_GEMs): Central Metabolism
Organism: an organism or community that the file does not name
4 reactions and 4 genes.
The model file names no subsystems; reactions are grouped by the subsystem or pathway that their identifiers have in BiGG, VMH, KEGG or MetaCyc, so a group may be only a fragment of its pathway.

1. 1,3-propanediol dehydrogenase (13PPDH), EC 1.1.1.202
   H+ + Nicotinamide adenine dinucleotide - reduced + 3-Hydroxypropanal <=> Nicotinamide adenine dinucleotide + 1,3-Propanediol  (cytosol)
   Genes: NZ_CP075979_1_1113 or NZ_CP075979_1_462

2. 3-oxoacid CoA-transferase (Succinyl-CoA: acetoacetate) (OCOAT1), EC 2.8.3.5
   Acetoacetate + Succinyl-CoA => Acetoacetyl-CoA + Succinate  (cytosol)
   Genes: NZ_CP075979_1_102

3. Fumarate reductase / succinate dehydrogenase (irreversible) (periplasmic, membrane potential dissipating) (FRD2rpp)
   Menaquinone 8 [cytosol] + Succinate [cytosol] + 2 H+ [periplasm] => Fumarate [cytosol] + 2 H+ [cytosol] + Menaquinol 8 [cytosol]

4. Pyruvate,phosphate dikinase. (PPDK), EC 2.7.9.1
   ATP + Phosphate + Pyruvate => AMP + H+ + Phosphoenolpyruvate + Diphosphate  (cytosol)
   Genes: NZ_CP075979_1_2198